VYCS01-draft (chinnyy/Gapseq_sponge_MAGs): TCA cycle VI (Helicobacter)
Organism: an organism or community that the file does not name
21 reactions and 5 genes.

1. acetyl-CoA:oxaloacetate C-acetyltransferase (thioester-hydrolysing) (rxn00256_c0), EC 2.3.3.16, 2.3.3.1, 4.1.3.7
   H2O + Acetyl-CoA + Oxaloacetate → H+ + CoA + Citrate  (cytosol)
   Genes: contig_1_1160236_1161375

2. citrate hydroxymutase (rxn00973_c0), EC 4.2.1.3, 4.2.1.4
   Citrate ⇌ Isocitrate  (cytosol)
   Genes: contig_1_838896_836731

3. Isocitrate:NADP+ oxidoreductase (decarboxylating) (rxn00198_c0), EC 1.1.1.42
   NADP + Isocitrate → CO2 + NADPH + 2-Oxoglutarate  (cytosol)
   Genes: contig_1_1016431_1017438

4. Isocitrate:NADP+ oxidoreductase (decarboxylating) (rxn01387_c0), EC 1.1.1.42
   NADP + Isocitrate ⇌ H+ + NADPH + Oxalosuccinate  (cytosol)
   Genes: contig_1_1016431_1017438

5. oxalosuccinate carboxy-lyase (2-oxoglutarate-forming) (rxn00199_c0), EC 1.1.1.42
   H+ + Oxalosuccinate → CO2 + 2-Oxoglutarate  (cytosol)
   Genes: contig_1_1016431_1017438

6. Isocitrate:NADP+ oxidoreductase (rxn15278_c0), EC 1.1.1.42
   NADP + D-threo-Isocitric acid ⇌ H+ + NADPH + Oxalosuccinate  (cytosol)
   Genes: contig_1_1016431_1017438

7. Isocitrate:NADP+ oxidoreductase (rxn15279_c0), EC 1.1.1.42
   NADP + D-erythro-Isocitric acid ⇌ H+ + NADPH + Oxalosuccinate  (cytosol)
   Genes: contig_1_1016431_1017438

8. isocitrate hydro-lyase (cis-aconitate-forming) (rxn01388_c0), EC 4.2.1.3, 4.2.1.4
   Isocitrate ⇌ H2O + cis-Aconitate  (cytosol)
   Genes: contig_1_838896_836731

9. citrate hydro-lyase (cis-aconitate-forming) (rxn00974_c0), EC 4.2.1.3, 4.2.1.4
   Citrate ⇌ H2O + cis-Aconitate  (cytosol)
   Genes: contig_1_838896_836731

10. isocitrate hydro-lyase (cis-aconitate-forming) (rxn15280_c0), EC 4.2.1.3, 4.2.1.4
   D-threo-Isocitric acid ⇌ H2O + cis-Aconitate  (cytosol)
   Genes: contig_1_838896_836731

11. isocitrate hydro-lyase (cis-aconitate-forming) (rxn15281_c0), EC 4.2.1.3, 4.2.1.4
   D-erythro-Isocitric acid ⇌ H2O + cis-Aconitate  (cytosol)
   Genes: contig_1_838896_836731

12. citrate hydroxymutase (rxn15171_c0), EC 4.2.1.3, 4.2.1.4
   Citrate ⇌ D-threo-Isocitric acid  (cytosol)
   Genes: contig_1_838896_836731

13. Isocitrate:NADP+ oxidoreductase (decarboxylating) (rxn15022_c0), EC 1.1.1.42
   NADP + D-threo-Isocitric acid → CO2 + NADPH + 2-Oxoglutarate  (cytosol)
   Genes: contig_1_1016431_1017438

14. citrate hydroxymutase (rxn15172_c0), EC 4.2.1.3, 4.2.1.4
   Citrate ⇌ D-erythro-Isocitric acid  (cytosol)
   Genes: contig_1_838896_836731

15. Isocitrate:NADP+ oxidoreductase (decarboxylating) (rxn15023_c0), EC 1.1.1.42
   NADP + D-erythro-Isocitric acid → CO2 + NADPH + 2-Oxoglutarate  (cytosol)
   Genes: contig_1_1016431_1017438

16. (S)-malate hydro-lyase (fumarate-forming) (rxn00799_c0), EC 4.2.1.2
   L-Malate ⇌ H2O + Fumarate  (cytosol)
   Genes: contig_1_1241688_1240342

17. fumarate reductase (rxn08527_c0), EC 1.3.5.4
   Fumarate + Menaquinol 8 → Succinate + Menaquinone 8  (cytosol)
   Genes: contig_1_326213_324888

18. succinate dehydrogenase (menaquinol 7:0 proton) (rxn13706_c0), EC 1.3.5.4
   Fumarate [cytosol] + mql7 [extracellular space] ⇌ Succinate [cytosol] + Menaquinone 7 [extracellular space]
   Genes: contig_1_326213_324888

19. fumarate reductase (rxn08528_c0), EC 1.3.5.4
   Fumarate + 2-Demethylmenaquinol 8 → Succinate + 2-Demethylmenaquinone 8  (cytosol)
   Genes: contig_1_326213_324888

20. fumarate reductase (rxn10619_c0), EC 1.3.5.4
   Fumarate + Menaquinol6 → Succinate + Menaquinone6  (cytosol)
   Genes: contig_1_326213_324888

21. succinate dehydrogenase (methylmenaquinol 7: 0proton) (rxn13707_c0), EC 1.3.5.4
   Fumarate [cytosol] + methymenaquinol 7 [extracellular space] → Succinate [cytosol] + methylmenaquinone 7 [extracellular space]
   Genes: contig_1_326213_324888